Bifidobacterium longum infantis ATCC 15697 (SysBioengLab/iLR578): genome-scale metabolic model of Bifidobacterium longum subsp. infantis
File iLR578.xml in the GitHub repository SysBioengLab/iLR578.

The model has 1047 reactions, 924 metabolites and 569 genes. Metabolites by compartment: cytoplasm 762, extracellular 156, unknown 6.

Subsystems (reactions, genes):
- Exchange/demand reaction: 146, 112
- Transport, extracellular: 134, 79
- Glycerophospholipid metabolism: 95, 10
- Fatty acid synthesis: 73, 5
- Nucleotide interconversion: 60, 25
- Cell wall biosynthesis: 33, 15
- Folate metabolism: 26, 14
- Glycolysis/gluconeogenesis: 24, 20
- Methionine and cysteine metabolism: 23, 16
- Valine, leucine, and isoleucine metabolism: 21, 11
- Starch and sucrose metabolism: 19, 10
- Peptide metabolism: 18, 3
- Pentose phosphate pathway: 18, 14
- Citric acid cycle: 16, 7
- NAD metabolism: 16, 13
- Glycine, serine, alanine, and threonine metabolism: 15, 17
- O-Glycan degradation: 15, 0
- Pyruvate metabolism: 13, 13
- Vitamin B2 metabolism: 13, 10
- Histidine metabolism: 13, 10
- Aminosugar metabolism: 12, 15
- Arginine and proline metabolism: 12, 20
- Purine synthesis: 12, 10
- Plant polysaccharide degradation: 11, 5
- Pyrimidine synthesis: 11, 18
- Terpenoid backbone biosynthesis: 11, 8
- Phenylalanine metabolism: 11, 11
- CoA synthesis: 10, 6
- Lysine metabolism: 10, 8
- Fructose and mannose metabolism: 9, 10
- Glyoxylate and dicarboxylate metabolism: 9, 5
- Vitamin B6 metabolism: 8, 6
- Alanine and aspartate metabolism: 8, 14
- Thiamine metabolism: 8, 10
- Tryptophan metabolism: 8, 6
- HMO metabolism: 8, 11
- Purine catabolism: 7, 10
- Pentose and glucuronate interconversions: 7, 4
- Pyrimidine catabolism: 7, 4
- Galactose metabolism: 7, 8
- Glutamate metabolism: 5, 6
- Sink: 5, 0
- Urea cycle: 4, 3
- Nucleotide salvage pathway: 4, 3
- Bile acid metabolism: 4, 1
- Propanoate metabolism: 4, 4
- beta-Alanine metabolism: 3, 1
- Sulfur metabolism: 3, 1
- Reactions with no subsystem: 3, 9
- Cholesterol metabolism: 3, 1
- Tyrosine metabolism: 3, 3
- Inositol phosphate metabolism: 3, 1
- Unassigned: 3, 2
- Biotin metabolism: 2, 2
- Ubiquinone and other terpenoid-quinone biosynthesis: 2, 1
- Others: 2, 1
- Biomass formation: 2, 0
- Aminobenzoate degradation: 1, 1
- Tropane, piperidine and pyridine alkaloid biosynthesis: 1, 0
- Butanoate metabolism: 1, 1
- Glutathione metabolism: 1, 3
- Nitrogen metabolism: 1, 0
- Heme synthesis: 1, 1
- Lipopolysaccharide biosynthesis: 1, 1
- tRNA Charging: 1, 1
- Tetrahydrobiopterin metabolism: 1, 1
- Miscellaneous: 1, 1
- Oxidative phosphorylation: 1, 1
- Lipoate metabolism: 1, 1
- Nucleotide sugar metabolism: 1, 1
- ROS detoxification: 1, 1
- Cellular maintenance: 1, 0

Biomass reaction Biomass_growth_AGORA: 0.0078094 acyl carrier protein + 0.092476 Peptidoglycan polymer (n subunits) + 0.50006 L-alanine + 0.0078094 S-Adenosyl-L-methionine + 0.28827 L-argininium(1+) + 0.23468 L-asparagine + 0.23468 L-aspartate(1-) + 40.1701 ATP + 0.0078094 calcium(2+) + 0.0078094 Chloride + 0.0078094 Coenzyme A + 0.0078094 Co2+ + 0.12988 CTP + 0.0078094 Cu2+ + 0.08898 L-cysteine + 0.011747 dATP + 0.011747 dCTP + 0.011747 dGTP + DNA replication + 0.011747 dTTP + 0.0078094 Flavin adenine dinucleotide oxidized + 0.0078094 Fe2+ + 0.0078094 Fe3+ + 0.25601 L-glutamine + 0.25601 L-glutamate(1-) + 0.5958 Glycine + 0.2091 GTP + 34.7965 Water + 0.092623 L-histidine + 0.28255 L-isoleucine + 0.0078094 potassium + 0.43866 L-leucine + 0.33355 L-lysinium(1+) + 0.14934 L-methionine + 0.0078094 magnesium + 0.0078094 Mn2+ + 0.0078094 Nicotinamide adenine dinucleotide + 0.0078094 Nicotinamide adenine dinucleotide phosphate + 0.18056 L-phenylalanine + 0.21543 L-proline + Protein biosynthesis + 0.0078094 Pyridoxal 5-phosphate + 0.0078094 Riboflavin + RNA transcription + 0.2097 L-serine + 0.0078094 sulfate + 0.24665 L-threonine + 0.055157 L-tryptophan + 0.13425 L-tyrosine + 0.092476 Undecaprenyl diphosphate + 0.14027 UTP + 0.4116 L-valine + 0.0078094 Zinc => 0.092476 Peptidoglycan polymer (n-1 subunits) + 40 ADP + 0.0078094 apoprotein + Produced biomass + 40 proton + 39.9922 hydrogenphosphate + 0.6024 Diphosphate

Biomass reaction Biomass_growth_Schopping: 0.000223 10-Formyltetrahydrofolate + 0.000223 5-Methyltetrahydrofolate + 0.000279 Acetyl-CoA + 0.507959 L-alanine + 0.000223 S-Adenosyl-L-methionine + 0.295197 L-argininium(1+) + 0.166976 L-asparagine + 0.311355 L-aspartate(1-) + 20.0314 ATP + 2e-06 Biotin + 0.004681 calcium(2+) + 0.000223 chorismate + 0.004681 Chloride + 0.000168 Coenzyme A + 0.00312 Co2+ + 0.040848 CTP + 0.00312 Cu2+ + 0.048519 L-cysteine + 0.024416 dATP + 0.037396 dCTP + 0.0373963 dGTP + 0.024416 dTTP + 0.007021 Fe2+ + 0.007021 Fe3+ + 0.173917 L-glutamine + 0.290882 L-glutamate(1-) + 0.37212 Glycine + 0.052715 GTP + 15.2188 Water + 0.11693 L-histidine + 0.259191 L-isoleucine + 0.175525 potassium + 0.420675 L-leucine + 0.17531 L-lysinium(1+) + 3.1e-05 Malonyl-CoA + 0.13065 L-methionine + 0.007801 magnesium + 0.000223 5,10-Methylenetetrahydrofolate + 0.00312 Mn2+ + 0.001787 Nicotinamide adenine dinucleotide + 4.5e-05 Nicotinamide adenine dinucleotide - reduced + 0.000112 Nicotinamide adenine dinucleotide phosphate + 0.000335 Nicotinamide adenine dinucleotide phosphate - reduced + 0.011702 Ammonium + 0.167557 L-phenylalanine + 0.222668 L-proline + 0.000223 Pyridoxal 5-phosphate + 0.000223 Riboflavin + 0.274671 L-serine + 9.8e-05 Succinyl-CoA + 0.000223 5,6,7,8-Tetrahydrofolate + 0.000223 Thiamine diphosphate + 0.278511 L-threonine + 0.062542 L-tryptophan + 0.129147 L-tyrosine + 5.5e-05 Undecaprenyl diphosphate + 0.029901 UTP + 0.376184 L-valine + 0.00312 Zinc => 20 ADP + Produced biomass + 20 proton + 19.9961 hydrogenphosphate + 0.27849 Diphosphate